One subsystem of 28037.212 (emmamglass/ProbioticsAndWomensHealth), a genome-scale metabolic model of Streptococcus mitis: 65 reactions and 66 genes.
The model file names no subsystems; reactions are grouped by the subsystem or pathway that their identifiers have in BiGG, VMH, KEGG or MetaCyc, so a group may be only a fragment of its pathway.
Identifiers like spng:HMPREF1038_00109 are KEGG genes, often of other species, which seem to stand in for this genome's matching genes.

reaction | equation | compartment | EC | gene rule | PMID
Phosphoribosylaminoimidazole-Succinocarboxamide Synthetase | L-Aspartate + 5'-Phosphoribosyl-4-carboxy-5-aminoimidazole + ATP => SAICAR + ADP + Phosphate + 2 H+ | cytosol | 6.3.2.6 | spng:HMPREF1038_00109 | -
6-N-(1,2-Dicarboxyethyl)Amp Amp-Lyase | SAICAR <=> Fumarate + AICAR | cytosol | 4.3.2.2 | smb:smi_0076 | -
6-N-(1,2-dicarboxyethyl)AMP AMP-lyase | Adenylosuccinate <=> AMP + Fumarate | cytosol | 4.3.2.2 | smb:smi_0076 | -
10-Formyltetrahydrofolate:5'-phosphoribosyl-5-amino-4- | AICAR + 10-Formyltetrahydrofolate <=> FAICAR + Tetrahydrofolate | cytosol | 2.1.2.3 | sgw:D7D53_08805 | -
Phosphoribosylglycinamide Formyltransferase | 10-Formyltetrahydrofolate + GAR <=> H+ + Tetrahydrofolate + N-Formyl-GAR | cytosol | 2.1.2.2 | std:SPPN_00780 | -
Phosphoribosylformylglycinamidine Synthase | H2O + ATP + L-Glutamine + N-Formyl-GAR => ADP + Phosphate + L-Glutamate + H+ + 5'-Phosphoribosylformylglycinamidine | cytosol | 6.3.5.3 | sgw:D7D53_08830 | -
Phosphoribosylformylglycinamidine Cyclo-Ligase | 5'-Phosphoribosylformylglycinamidine + ATP <=> ADP + Phosphate + H+ + AIR | cytosol | 6.3.3.1 | sgo:SGO_0037 | -
5-Amino-1-(5-Phospho-D-Ribosyl)Imidazole:Carbon-Dioxide Ligase (Adp-Forming) | AIR + ATP + H2CO3 => 5-phosphoribosyl-5-carboxyaminoimidazole + ADP + Phosphate + 2 H+ | cytosol | 6.3.4.18 | stv:V470_00265 or bcoh:BC6307_00115 | -
IMP 1,2-hydrolase (decyclizing) | FAICAR => H2O + IMP | cytosol | 2.1.2.3, 3.5.4.10 | sgw:D7D53_08805 | -
IMP dehydrogenase | IMP + H2O + NAD <=> NADH + H+ + XMP | cytosol | 1.1.1.205 | stab:STABA_v1c09680 or stv:V470_09760 | -
Gmp Synthetase | ATP + NH3 + XMP => PPi + AMP + 3 H+ + GMP | cytosol | 6.3.4.1, 6.3.5.2 | smb:smi_0878 or std:SPPN_07120 | -
Inosine-5'-Phosphate:Nadp+ Oxidoreductase (Aminating) | NADPH + 2 H+ + GMP => NADP + NH3 + IMP | cytosol | 1.6.6.8, 1.7.1.7 | spd:SPD_1107 | -
ADENYLOSUCCINATE-SYNTHASE-RXN | GTP + L-Aspartate + IMP => Adenylosuccinate + Phosphate + GDP + 2 H+ | cytosol | 6.3.4.4 | sjj:SPJ_0028 | -
Guanylate Kinase | ATP + H+ + GMP <=> ADP + GDP | cytosol | 2.7.4.8 | smb:smi_1628 | -
GMP synthase | H2O + ATP + L-Glutamine + XMP => PPi + AMP + L-Glutamate + 3 H+ + GMP | cytosol | 6.3.5.2 | smb:smi_0878 or std:SPPN_07120 | -
3.6.4.9-RXN | H2O + ATP => ADP + Phosphate + H+ | cytosol | 3.6.1.15, 3.6.1.3, 3.6.1.5 | pmuc:ING2E5A_0623 or saf:SULAZ_1426 or tbi:Tbis_2120 or sgw:D7D53_01915 or dvl:Dvul_0060 | -
Xmp:Pyrophosphate Phosphoribosyltransferase | PRPP + XAN => XMP + PPi + H+ | cytosol | 2.4.2.22, 2.4.2.8 | smb:smi_0528 or smb:smi_0011 or pchi:PC41400_10305 | -
Diphosphate 5-Phospho-Alpha-D-Ribosyltransferase | Guanine + PRPP => GMP + PPi + H+ | cytosol | 2.4.2.22, 2.4.2.7, 2.4.2.8 | smb:smi_0528 or smb:smi_1567 or smb:smi_0011 or syf:Synpcc7942_2454 or pchi:PC41400_10305 | -
Gtp Diphosphokinase | ATP + GTP <=> Guanosine 5'-triphosphate,3'-diphosphate + AMP + 2 H+ | cytosol | 2.7.6.5 | smb:smi_1182 or sgw:D7D53_01210 | -
Guanosine-5'-Triphosphate,3'-Diphosphate Pyrophosphatase | H2O + Guanosine 5'-triphosphate,3'-diphosphate => Phosphate + H+ + Guanosine 3',5'-bis(diphosphate) | cytosol | 3.6.1.11, 3.6.1.40 | tav:G4V39_10830 | -
Guanosine-3',5'-bis(diphosphate) 3'-pyrophosphohydrolase | Guanosine 3',5'-bis(diphosphate) + H2O => PPi + GDP | cytosol | 3.1.7.2 | ral:Rumal_2551 or sgw:D7D53_01210 | -
P1,P4-Bis(5'-nucleosyl)-tetraphosphate nucleotidohydrolase | XppppX + H2O => XTP + H+ + XMP | cytosol | 3.6.1.17 | ttn:TTX_1445 | -
XTP pyrophosphohydrolase | XTP + H2O => PPi + 2 H+ + XMP | cytosol | 3.6.1.-, 3.6.1.19, 3.6.1.66 | sgw:D7D53_07255 or ntr:B0W44_04475 | -
Bis(5'-Nucleosyl)-Tetraphosphatase (Asymmetrical) | GppppG + H2O => GTP + H+ + GMP | cytosol | 3.6.1.17 | ttn:TTX_1445 | -
Urate,Nadh:Oxygen Oxidoreductase (5-Hydroxyisourate Forming) | O2 + Urate + NADH + H+ => 5-Hydroxyisourate + H2O + NAD | cytosol | 1.14.13.113 | kgy:EHF36_08190 | -
Adenylate Cyclase, Nucleus | ATP => cAMP + PPi + H+ | cytosol | 4.6.1.1 | lfs:HFV01_24045 or aba:Acid345_2395 or mup:A0256_15955 or bof:FQV39_14950 or lbo:LBWT_16550 or arp:NIES39_E02730 or smb:smi_1258 or ter:Tery_3412 or cap:CLDAP_05270 | -
Guanylate Cyclase, Nucleus | GTP => cGMP + PPi + H+ | cytosol | 4.6.1.1, 4.6.1.2 | lfs:HFV01_24045 or aba:Acid345_2395 or mup:A0256_15955 or bof:FQV39_14950 or lbo:LBWT_16550 or arp:NIES39_E02730 or smb:smi_1258 or ter:Tery_3412 or cap:CLDAP_05270 | -
Glutamine Ribosylpyrophosphate 5-Phosphate Amidotransferase | H2O + L-Glutamine + PRPP => PPi + L-Glutamate + H+ + 5-Phosphoribosylamine | cytosol | 2.4.2.14 | vao:FA707_06060 or sgw:D7D53_08825 | -
Phosphoribosylglycinamide Synthetase | 5-Phosphoribosylamine + ATP + Glycine => ADP + Phosphate + H+ + GAR | cytosol | 6.3.4.13 | sor:SOR_0049 | -
GTP:pyruvate 2-O-phosphotransferase | GDP + Phosphoenolpyruvate + H+ <=> Pyruvate + GTP | cytosol | 2.7.1.40 | smb:smi_1005 | -
dATP:pyruvate O2-phosphotransferase | dGDP + Phosphoenolpyruvate + H+ <=> dGTP + Pyruvate | cytosol | 2.7.1.40 | smb:smi_1005 | -
dATP:pyruvate 2-O-phosphotransferase | dADP + Phosphoenolpyruvate + H+ <=> dATP + Pyruvate | cytosol | 2.7.1.40 | smb:smi_1005 | -
Dadp Phosphotransferase | ATP + dADP <=> ADP + dATP | cytosol | 2.7.4.6 | smb:smi_1845 | -
Dgdp Phosphotransferase | ATP + dGDP <=> ADP + dGTP | cytosol | 2.7.4.6 | smb:smi_1845 | -
2'-Deoxyguanosine 5'-triphosphate diphosphohydrolase | H2O + dGTP => PPi + 2 H+ + dGMP | cytosol | 3.6.1.-, 3.6.1.19 | sgw:D7D53_07255 or ntr:B0W44_04475 | -
Dgmp Phosphotransferase | dGMP + ATP + H+ <=> ADP + dGDP | cytosol | 2.7.4.12, 2.7.4.8 | smb:smi_1628 | -
2'-Deoxyguanosine 5'-diphosphate:oxidized-thioredoxin | GDP + trdrd <=> H2O + dGDP + trdox | cytosol | 1.17.4.1 | cmu:TC_0214 or sgw:D7D53_04665 or sgw:D7D53_04670 or abi:Aboo_1160 or jpo:G7058_09485 | -
2'-Deoxyadenosine 5'-diphosphate:oxidized-thioredoxin | ADP + trdrd <=> H2O + dADP + trdox | cytosol | 1.17.4.1 | cmu:TC_0214 or sgw:D7D53_04665 or sgw:D7D53_04670 or abi:Aboo_1160 or jpo:G7058_09485 | -
Atp:Damp Phosphotransferase | dAMP + ATP + H+ <=> ADP + dADP | cytosol | 2.7.4.11, 2.7.4.3 | spn:SP_0231 | -
Deoxyguanosine:orthophosphate ribosyltransferase | Guanine + deoxyribose-1-phosphate => Deoxyguanosine + Phosphate | cytosol | 2.4.2.1, 2.4.2.4 | strn:SNAG_1186 or sgw:D7D53_03290 | -
Purine Nucleoside Phosphorylase | Adenosine + Phosphate <=> Adenine + Ribose 1-phosphate | cytosol | 2.4.2.1 | strn:SNAG_1186 or sgw:D7D53_03290 | -
Deoxyadenosine:orthophosphate ribosyltransferase | Adenine + deoxyribose-1-phosphate => Deoxyadenosine + Phosphate | cytosol | 2.4.2.1 | strn:SNAG_1186 or sgw:D7D53_03290 | -
ADENPRIBOSYLTRAN-RXN | PRPP + Adenine => PPi + AMP + H+ | cytosol | 2.4.2.7, 2.4.2.8 | smb:smi_1567 or smb:smi_0011 or syf:Synpcc7942_2454 | -
Inosine:Phosphate Alpha-D-Ribosyltransferase | HYXN + Ribose 1-phosphate => Inosine + Phosphate | cytosol | 2.4.2.1, 2.4.2.15 | strn:SNAG_1186 or sgw:D7D53_03290 | -
Xanthosine:Orthophosphate Ribosyltransferase | XAN + Ribose 1-phosphate => Xanthosine + Phosphate | cytosol | 2.4.2.-, 2.4.2.1 | strn:SNAG_1186 or sgw:D7D53_03290 | -
Purine Nucleoside Phosphorylase | Guanine + Ribose 1-phosphate => Guanosine + Phosphate | cytosol | 2.4.2.1, 2.4.2.15 | strn:SNAG_1186 or sgw:D7D53_03290 | -
Deoxyinosine:orthophosphate ribosyltransferase | HYXN + deoxyribose-1-phosphate => Deoxyinosine + Phosphate | cytosol | 2.4.2.1, 2.4.2.4 | strn:SNAG_1186 or sgw:D7D53_03290 | -
1-(5'-Phosphoribosyl)-5-Amino-4-Imidazolecarboxamide:Pyrophosphate Phosphoribosyltransferase | 5-Amino-4-imidazolecarboxyamide + PRPP => AICAR + PPi + H+ | cytosol | 2.4.2.7 | smb:smi_1567 or syf:Synpcc7942_2454 | -
Sulfate Adenylyltransferase | APS + PPi => ATP + Sulfate | cytosol | 2.7.7.4 | cfm:BJL90_12025 or anc:GBB76_10480 or fer:FNB15_04195 or bob:GN304_01215 or gur:Gura_3828 or bvl:BF3285c1_0489 | -
Adenylylsulfate Kinase | ATP + APS <=> 3-phosphoadenylylsulfate + ADP + H+ | cytosol | 2.7.1.25 | cfm:BJL90_12025 or anc:GBB76_10480 or fer:FNB15_04195 or bob:GN304_01215 or gur:Gura_3828 or bvl:BF3285c1_0489 | -
ATP:IDP phosphotransferase | IDP + ATP <=> ITP + ADP | cytosol | 2.7.4.6 | smb:smi_1845 | -
Inosine 5'-triphosphate pyrophosphohydrolase | H2O + ITP => PPi + 2 H+ + IMP | cytosol | 3.6.1.-, 3.6.1.19, 3.6.1.8 | sgw:D7D53_07255 or ntr:B0W44_04475 | -
ATP:ADP phosphatransferase | => | several | - | smb:smi_1845 | - Closed in the default model.
Gdp Phosphotransferase | ATP + GDP <=> ADP + GTP | cytosol | 2.7.4.6 | smb:smi_1845 | -
Atp:Didp Phosphotransferase | dIDP + ATP <=> dITP + ADP | cytosol | 2.7.4.6 | smb:smi_1845 | -
2'-Deoxyinosine-5'-triphosphate pyrophosphohydrolase | H2O + dITP => dIMP + PPi + 2 H+ | cytosol | 3.6.1.-, 3.6.1.19 | sgw:D7D53_07255 or ntr:B0W44_04475 | -
Hypoxanthine Phosphoribosyltransferase | PRPP + HYXN => PPi + H+ + IMP | cytosol | 2.4.2.8 | smb:smi_0011 | -
GTP diphosphohydrolase (diphosphate-forming) | H2O + GTP => PPi + 2 H+ + GMP | cytosol | 3.6.1.19, 3.6.1.8 | sgw:D7D53_07255 or ntr:B0W44_04475 | -
Adp-Ribose Pyrophosphatase | ADPribose + H2O => AMP + 2 H+ + ribose-5-phosphate | cytosol | 3.6.1.-, 3.6.1.13, 3.6.1.21 | smb:smi_1290 | -
Adenylokinase | ATP + AMP + H+ <=> 2 ADP | cytosol | 2.7.4.3 | spn:SP_0231 | -
APS:ATP adenylyltransferase | ATP + APS => Sulfate + H+ + AppppA | cytosol | 2.7.7.53 | mmal:CKJ54_13250 or ave:Arcve_1131 | -
P1,P4-Bis(5'-Adenosyl)-Tetraphosphate Adenylohydrolase | AppppA + H2O <=> ATP + AMP + H+ | cytosol | 3.6.1.17, 3.6.1.61 | ttn:TTX_1445 | -
Bis(5'-Nucleosyl)-Tetraphosphatase (Symmetrical) | H2O + AppppA <=> 2 ADP | cytosol | 3.6.1.41 | pnu:Pnuc_0240 | -
ADP:ATP adenylyltransferase | ATP + ADP => Phosphate + H+ + AppppA | cytosol | 2.7.7.53 | mmal:CKJ54_13250 or ave:Arcve_1131 | -
5-carboxyamino-1-(5-phospho-D-ribosyl)imidazole carboxymutase | 5'-Phosphoribosyl-4-carboxy-5-aminoimidazole => H+ + 5-phosphoribosyl-5-carboxyaminoimidazole | cytosol | 5.4.99.18 | spp:SPP_0118 | -

Subsystem: Purine metabolism